Pathway: Biosynthesis of secondary metabolites - Agrobacterium leguminum (part 3 of 3)
KEGG pathway aleg01110
Organism: Agrobacterium leguminum (Prokaryotes > Bacteria > Alphaproteobacteria > Agrobacterium)
Genes are placed on KEGG's reference pathway by orthology. The organism may not use every step.

Further reactions:
- N-Acetyl-L-glutamate 5-semialdehyde <=> N-Acetyl-L-glutamate 5-phosphate. N-Acetyl-L-glutamate 5-semialdehyde + Orthophosphate + NADP+ <=> N-Acetyl-L-glutamate 5-phosphate + NADPH + H+ (R03443, EC 1.2.1.38). Catalysed by N-acetyl-gamma-glutamyl-phosphate reductase: argC (CFBP4996_03345), argC (CFBP4996_04585), argC (CFBP4996_29270).
- L-Ornithine <=> Putrescine. L-Ornithine <=> Putrescine + CO2 (R00670, EC 4.1.1.17). Catalysed by ornithine decarboxylase: odc2 (CFBP4996_15250).
- L-Ornithine <=> L-Proline. L-Ornithine <=> L-Proline + Ammonia (R00671, EC 4.3.1.12). Catalysed by ornithine cyclodeaminase: CFBP4996_21170, ocd (CFBP4996_25895), ocd (CFBP4996_28650).
- sn-Glycerol 3-phosphate <=> Glycerone phosphate. sn-Glycerol 3-phosphate + NAD+ <=> Glycerone phosphate + NADH + H+ (R00842, EC 1.1.1.94). Catalysed by glycerol-3-phosphate dehydrogenase (NAD(P)+): CFBP4996_12065.
- sn-Glycerol 3-phosphate <=> Glycerone phosphate. sn-Glycerol 3-phosphate + NADP+ <=> Glycerone phosphate + NADPH + H+ (R00844, EC 1.1.1.94). Catalysed by glycerol-3-phosphate dehydrogenase (NAD(P)+): CFBP4996_12065.
- sn-Glycerol 3-phosphate <=> Glycerone phosphate. sn-Glycerol 3-phosphate + FAD <=> Glycerone phosphate + FADH2 (R00848, EC 1.1.5.3). Catalysed by glycerol-3-phosphate dehydrogenase: CFBP4996_17465, CFBP4996_19455, CFBP4996_19945, CFBP4996_22650.
- sn-Glycerol 3-phosphate <=> 1-Acyl-sn-glycerol 3-phosphate. Acyl phosphate + sn-Glycerol 3-phosphate <=> 1-Acyl-sn-glycerol 3-phosphate + Orthophosphate (R12241, EC 2.3.1.275). Catalysed by acyl phosphate:glycerol-3-phosphate acyltransferase: plsY (CFBP4996_04890).
- D-Ribulose 5-phosphate <=> D-Xylulose 5-phosphate (R01529, EC 5.1.3.1). Catalysed by ribulose-phosphate 3-epimerase: rpe (CFBP4996_07510).
- 2-Polyprenyl-6-methoxyphenol <=> 2-Polyprenyl-6-methoxy-1,4-benzoquinone. 2-Polyprenyl-6-methoxyphenol + Oxygen <=> 2-Polyprenyl-6-methoxy-1,4-benzoquinone + H2O (R08773, EC 1.14.13.-). Catalysed by 2-octaprenyl-6-methoxyphenol hydroxylase: CFBP4996_07305, CFBP4996_12590.
- 2-Polyprenyl-6-methoxy-1,4-benzoquinone <=> 2-Polyprenyl-3-methyl-6-methoxy-1,4-benzoquinone. 2-Polyprenyl-6-methoxy-1,4-benzoquinone + S-Adenosyl-L-methionine <=> 2-Polyprenyl-3-methyl-6-methoxy-1,4-benzoquinone + S-Adenosyl-L-homocysteine (R08774). Catalysed by demethylmenaquinone methyltransferase / 2-methoxy-6-polyprenyl-1,4-benzoquinol methylase: ubiE.
- 2-Polyprenyl-3-methyl-6-methoxy-1,4-benzoquinone <=> 2-Polyprenyl-3-methyl-5-hydroxy-6-methoxy-1,4-benzoquinone. 2-Polyprenyl-3-methyl-6-methoxy-1,4-benzoquinone + Reduced acceptor + Oxygen <=> 2-Polyprenyl-3-methyl-5-hydroxy-6-methoxy-1,4-benzoquinone + Acceptor + H2O (R08775, EC 1.14.13.-). Catalysed by 3-demethoxyubiquinol 3-hydroxylase: CFBP4996_02355.
- D-Fructose 1,6-bisphosphate <=> Glycerone phosphate + D-Glyceraldehyde 3-phosphate (R01068, EC 4.1.2.13). Catalysed by fructose-bisphosphate aldolase, class I: CFBP4996_18550.
- D-Glyceraldehyde 3-phosphate <=> Glycerone phosphate (R01015, EC 5.3.1.1). Catalysed by triosephosphate isomerase (TIM): tpiA (CFBP4996_06420).
- D-Glyceraldehyde 3-phosphate <=> 3-Phospho-D-glyceroyl phosphate. D-Glyceraldehyde 3-phosphate + Orthophosphate + NAD+ <=> 3-Phospho-D-glyceroyl phosphate + NADH + H+ (R01061, EC 1.2.1.12). Catalysed by glyceraldehyde 3-phosphate dehydrogenase (phosphorylating): gap (CFBP4996_18530).
- D-Glyceraldehyde 3-phosphate + D-Fructose 6-phosphate <=> D-Erythrose 4-phosphate + D-Xylulose 5-phosphate. D-Fructose 6-phosphate + D-Glyceraldehyde 3-phosphate <=> D-Erythrose 4-phosphate + D-Xylulose 5-phosphate (R01067, EC 2.2.1.1). Catalysed by transketolase: CFBP4996_05365, CFBP4996_05370, CFBP4996_07810, CFBP4996_07815, tkt (CFBP4996_18525).
- D-Glyceraldehyde 3-phosphate + Sedoheptulose 7-phosphate <=> D-Xylulose 5-phosphate + D-Ribose 5-phosphate. Sedoheptulose 7-phosphate + D-Glyceraldehyde 3-phosphate <=> D-Ribose 5-phosphate + D-Xylulose 5-phosphate (R01641, EC 2.2.1.1). Catalysed by transketolase: CFBP4996_05365, CFBP4996_05370, CFBP4996_07810, CFBP4996_07815, tkt.
- D-Ribose 5-phosphate <=> 5-Phospho-alpha-D-ribose 1-diphosphate. ATP + D-Ribose 5-phosphate <=> AMP + 5-Phospho-alpha-D-ribose 1-diphosphate (R01049, EC 2.7.6.1). Catalysed by ribose-phosphate pyrophosphokinase: CFBP4996_09430.
- D-Ribose 5-phosphate <=> D-Ribulose 5-phosphate (R01056, EC 5.3.1.6). Catalysed by ribose 5-phosphate isomerase A: rpiA (CFBP4996_06390).
- D-Glyceraldehyde 3-phosphate + Sedoheptulose 7-phosphate <=> D-Erythrose 4-phosphate + D-Fructose 6-phosphate. Sedoheptulose 7-phosphate + D-Glyceraldehyde 3-phosphate <=> D-Erythrose 4-phosphate + D-Fructose 6-phosphate (R08575, EC 2.2.1.2). Catalysed by transaldolase: tal (CFBP4996_23650).
- D-Fructose 6-phosphate <=> D-Fructose 1,6-bisphosphate. Diphosphate + D-Fructose 6-phosphate <=> Orthophosphate + D-Fructose 1,6-bisphosphate (R00764, EC 2.7.1.90). Catalysed by diphosphate-dependent phosphofructokinase: CFBP4996_08905.
- L-2-Aminoadipate <=> 2-Oxoadipate. L-2-Aminoadipate + 2-Oxoglutarate <=> 2-Oxoadipate + L-Glutamate (R01939, EC 2.6.1.39). Catalysed by 2-aminoadipate transaminase: CFBP4996_27660.
- 2-Oxoadipate <=> Glutaryl-CoA. 2-Oxoadipate + CoA + NAD+ <=> Glutaryl-CoA + CO2 + NADH + H+ (R01933, EC 1.2.1.-). Catalysed by dihydrolipoyl dehydrogenase: lpdA; 2-oxoglutarate dehydrogenase E2 component (dihydrolipoamide succinyltransferase): odhB.
- Glutaryl-CoA <=> Crotonoyl-CoA. Glutaryl-CoA + Electron-transferring flavoprotein <=> Crotonoyl-CoA + Reduced electron-transferring flavoprotein + CO2 (R02488, EC 1.3.8.6). Catalysed by glutaryl-CoA dehydrogenase: CFBP4996_23415.
- Indole <=> L-Tryptophan. L-Serine + Indole <=> L-Tryptophan + H2O (R00674, EC 4.2.1.20). Catalysed by tryptophan synthase alpha chain: trpA; tryptophan synthase beta chain: trpB.
- Shikimate <=> 3-Dehydroshikimate. Shikimate + PQQ <=> 3-Dehydroshikimate + PQQH2 (R02415, EC 1.1.5.8). Catalysed by quinate dehydrogenase (quinone): CFBP4996_16255.
- L-Arginine <=> Urea + L-Ornithine. L-Arginine + H2O <=> L-Ornithine + Urea (R00551, EC 3.5.3.1). Catalysed by arginase: rocF (CFBP4996_21165), rocF (CFBP4996_25900).
- Urea <=> Urea-1-carboxylate. ATP + Urea + HCO3- <=> ADP + Orthophosphate + Urea-1-carboxylate (R00774, EC 6.3.4.6). Catalysed by urea/guanidine carboxylase: uca (CFBP4996_01355).
- Urea-1-carboxylate <=> CO2. Urea-1-carboxylate + H2O <=> 2 CO2 + 2 Ammonia (R00005, EC 3.5.1.54). Catalysed by allophanate hydrolase: CFBP4996_01290, atzF (CFBP4996_01350).
- Agmatine <=> Putrescine. Agmatine + H2O <=> Putrescine + Urea (R01157, EC 3.5.3.11). Catalysed by agmatinase: speB (CFBP4996_04590).
- Propanoyl-CoA <=> (S)-Methylmalonyl-CoA. ATP + Propanoyl-CoA + HCO3- <=> ADP + Orthophosphate + (S)-Methylmalonyl-CoA (R01859, EC 6.4.1.3). Catalysed by propionyl-CoA carboxylase alpha subunit: CFBP4996_17480; propionyl-CoA carboxylase beta subunit: CFBP4996_17505; acetyl-CoA/propionyl-CoA/long-chain acyl-CoA carboxylase, biotin carboxylase, biotin carboxyl carrier protein: CFBP4996_20120.
- Prephenate <=> 3-(4-Hydroxyphenyl)pyruvate. Prephenate + NAD+ <=> 3-(4-Hydroxyphenyl)pyruvate + CO2 + NADH + H+ (R01728, EC 1.3.1.12). Catalysed by cyclohexadieny/prephenate dehydrogenase: CFBP4996_17640.
- Isocitrate <=> Oxalosuccinate. Isocitrate + NADP+ <=> Oxalosuccinate + NADPH + H+ (R01899, EC 1.1.1.42). Catalysed by isocitrate dehydrogenase: CFBP4996_07665.
- Oxalosuccinate <=> 2-Oxoglutarate. Oxalosuccinate <=> 2-Oxoglutarate + CO2 (R00268, EC 1.1.1.42). Catalysed by isocitrate dehydrogenase: CFBP4996_07665.
- (S)-Malate <=> Oxaloacetate. (S)-Malate + Quinone <=> Oxaloacetate + Hydroquinone (R00361, EC 1.1.5.4). Catalysed by malate dehydrogenase (quinone): mqo (CFBP4996_02390).
- (S)-Malate <=> Fumarate. (S)-Malate <=> Fumarate + H2O (R01082, EC 4.2.1.2). Catalysed by fumarate hydratase, class II: fumC (CFBP4996_06405).
- D-Glucose 1-phosphate <=> alpha-D-Glucose 6-phosphate (R00959, EC 5.4.2.2). Catalysed by phosphoglucomutase: CFBP4996_21480.
- alpha-D-Glucose 6-phosphate <=> beta-D-Glucose 6-phosphate (R02739, EC 5.3.1.9). Catalysed by glucose-6-phosphate isomerase: pgi (CFBP4996_00400).
- beta-D-Glucose 6-phosphate <=> D-Glucono-1,5-lactone 6-phosphate. beta-D-Glucose 6-phosphate + NADP+ <=> D-Glucono-1,5-lactone 6-phosphate + NADPH + H+ (R02736, EC 1.1.1.363, 1.1.1.49). Catalysed by glucose-6-phosphate 1-dehydrogenase: zwf (CFBP4996_01170).
- D-Glucono-1,5-lactone 6-phosphate <=> 6-Phospho-D-gluconate. D-Glucono-1,5-lactone 6-phosphate + H2O <=> 6-Phospho-D-gluconate (R02035, EC 3.1.1.31). Catalysed by 6-phosphogluconolactonase: pgl (CFBP4996_01165).
- 6-Phospho-D-gluconate <=> D-Ribulose 5-phosphate. 6-Phospho-D-gluconate + NADP+ <=> D-Ribulose 5-phosphate + CO2 + NADPH + H+ (R01528, EC 1.1.1.44). Catalysed by 6-phosphogluconate dehydrogenase: gndA (CFBP4996_06010).
- 6-Phospho-D-gluconate <=> D-Ribulose 5-phosphate. 6-Phospho-D-gluconate + NAD+ <=> D-Ribulose 5-phosphate + CO2 + NADH + H+ (R10221, EC 1.1.1.343). Catalysed by 6-phosphogluconate dehydrogenase: gndA.
- beta-D-Glucose 6-phosphate <=> D-Glucono-1,5-lactone 6-phosphate. beta-D-Glucose 6-phosphate + NAD+ <=> D-Glucono-1,5-lactone 6-phosphate + NADH + H+ (R10907, EC 1.1.1.363). Catalysed by glucose-6-phosphate 1-dehydrogenase: zwf.
- alpha-D-Glucose 6-phosphate <=> beta-D-Fructose 6-phosphate (R02740, EC 5.3.1.9). Catalysed by glucose-6-phosphate isomerase: pgi.
- alpha-D-Glucose 6-phosphate <=> D-Fructose 6-phosphate (R13199, EC 5.3.1.9). Catalysed by glucose-6-phosphate isomerase: pgi.
- D-Glucose 1-phosphate <=> D-Glucose 6-phosphate (R08639, EC 5.4.2.2). Catalysed by phosphoglucomutase: CFBP4996_21480.
- D-Glucose 6-phosphate <=> D-Glucose. ATP + D-Glucose <=> ADP + D-Glucose 6-phosphate (R00299, EC 2.7.1.2). Catalysed by glucokinase: CFBP4996_13860.
- D-Glucono-1,5-lactone <=> D-Gluconic acid. D-Glucono-1,5-lactone + H2O <=> D-Gluconic acid (R01519, EC 3.1.1.17). Catalysed by gluconolactonase: CFBP4996_21265.
- D-Gluconic acid <=> 6-Phospho-D-gluconate. ATP + D-Gluconic acid <=> ADP + 6-Phospho-D-gluconate (R01737, EC 2.7.1.12). Catalysed by gluconokinase: CFBP4996_13910.
- D-Glucose <=> D-Glucono-1,5-lactone. D-Glucose + Ubiquinone <=> D-Glucono-1,5-lactone + Ubiquinol (R06620, EC 1.1.5.2). Catalysed by quinoprotein glucose dehydrogenase: CFBP4996_21785.
- D-Glucose 6-phosphate <=> D-Fructose 6-phosphate (R00771, EC 5.3.1.9). Catalysed by glucose-6-phosphate isomerase: pgi.
- 1D-myo-Inositol 3-phosphate <=> myo-Inositol. 1D-myo-Inositol 3-phosphate + H2O <=> myo-Inositol + Orthophosphate (R01187, EC 3.1.3.25). Catalysed by myo-inositol-1(or 4)-monophosphatase: CFBP4996_01795, CFBP4996_18655, CFBP4996_23005, CFBP4996_24915.
- myo-Inositol <=> 2,4,6/3,5-Pentahydroxycyclohexanone. myo-Inositol + NAD+ <=> 2,4,6/3,5-Pentahydroxycyclohexanone + NADH + H+ (R01183, EC 1.1.1.18). Catalysed by myo-inositol 2-dehydrogenase / D-chiro-inositol 1-dehydrogenase: CFBP4996_11260, iolG (CFBP4996_17895), CFBP4996_20820, iolG (CFBP4996_21180), CFBP4996_24120.
- Starch <=> D-Glucose 1-phosphate. Starch + Orthophosphate <=> Amylose + D-Glucose 1-phosphate (R02111, EC 2.4.1.1). Catalysed by glycogen phosphorylase: CFBP4996_21500.
- Starch <=> Maltose + Dextrin. Starch <=> Dextrin + Maltose (R02112, EC 3.2.1.1). Catalysed by alpha-amylase: amyA (CFBP4996_20125).
- Maltodextrin <=> Maltose. Maltodextrin + H2O <=> Maltose (R11262, EC 3.2.1.1). Catalysed by alpha-amylase: amyA.
- L-Homoserine <=> O-Succinyl-L-homoserine. Succinyl-CoA + L-Homoserine <=> CoA + O-Succinyl-L-homoserine (R01777, EC 2.3.1.46). Catalysed by homoserine O-succinyltransferase/O-acetyltransferase: metA (CFBP4996_12415).
- Succinate <=> Succinyl-CoA. ATP + Succinate + CoA <=> ADP + Orthophosphate + Succinyl-CoA (R00405, EC 6.2.1.5). Catalysed by succinyl-CoA synthetase alpha subunit: sucD (CFBP4996_11995); succinyl-CoA synthetase beta subunit: sucC (CFBP4996_12000).
- Succinate <=> Fumarate. Quinone + Succinate <=> Hydroquinone + Fumarate (R02164, EC 1.3.5.1). Catalysed by succinate dehydrogenase flavoprotein subunit: sdhA (CFBP4996_12030); succinate dehydrogenase iron-sulfur subunit: CFBP4996_12020; succinate dehydrogenase cytochrome b subunit: sdhC (CFBP4996_12040); succinate dehydrogenase membrane anchor subunit: sdhD (CFBP4996_12035).
- Succinate <=> Succinyl-CoA. Succinyl-CoA + Acetate <=> Acetyl-CoA + Succinate (R10343, EC 2.8.3.18). Catalysed by succinyl-CoA:acetate CoA-transferase: CFBP4996_00355.
- L-Threonine <=> Glycine. L-Threonine <=> Glycine + Acetaldehyde (R00751, EC 4.1.2.48). Catalysed by threonine aldolase: CFBP4996_18840.
- L-Threonine <=> 2-Oxobutanoate. L-Threonine <=> 2-Oxobutanoate + Ammonia (R00996, EC 4.3.1.19). Catalysed by threonine dehydratase: ilvA, CFBP4996_12495, eutB.
- Penicillin <=> Penicilloic acid. Penicillin + H2O <=> Penicilloic acid (R06363, EC 3.5.2.6). Catalysed by beta-lactamase class A: CFBP4996_16370.
- Fe-coproporphyrin III <=> Coproporphyrin III. Fe-coproporphyrin III + 2 H+ <=> Coproporphyrin III + Fe2+ (R11329, EC 4.99.1.9). Catalysed by protoporphyrin/coproporphyrin ferrochelatase: hemH.
- Aminofructose 6-phosphate <=> Iminoerythrose 4-phosphate. Aminofructose 6-phosphate + D-Ribose 5-phosphate <=> Iminoerythrose 4-phosphate + Sedoheptulose 7-phosphate (R06590, EC 2.2.1.1). Catalysed by transketolase: CFBP4996_05365, CFBP4996_05370, CFBP4996_07810, CFBP4996_07815, tkt.
- AMP <=> ADP. ATP + AMP <=> 2 ADP (R00127, EC 2.7.4.3). Catalysed by adenylate kinase: CFBP4996_07950, CFBP4996_27530.
- IMP <=> 1-(5'-Phosphoribosyl)-5-formamido-4-imidazolecarboxamide. IMP + H2O <=> 1-(5'-Phosphoribosyl)-5-formamido-4-imidazolecarboxamide (R01127, EC 3.5.4.10). Catalysed by phosphoribosylaminoimidazolecarboxamide formyltransferase / IMP cyclohydrolase: purH (CFBP4996_12930).
- IMP <=> Xanthosine 5'-phosphate. IMP + NAD+ + H2O <=> Xanthosine 5'-phosphate + NADH + H+ (R01130, EC 1.1.1.205). Catalysed by IMP dehydrogenase: guaB (CFBP4996_01420).
- Xanthosine 5'-phosphate <=> Xanthine. Xanthosine 5'-phosphate + Diphosphate <=> Xanthine + 5-Phospho-alpha-D-ribose 1-diphosphate (R02142, EC 2.4.2.22, 2.4.2.8). Catalysed by hypoxanthine phosphoribosyltransferase: hpt (CFBP4996_17600); xanthine phosphoribosyltransferase: gpt (CFBP4996_06990).
- Xanthosine 5'-phosphate <=> Xanthosine. Xanthosine 5'-phosphate + H2O <=> Xanthosine + Orthophosphate (R02719, EC 3.1.3.5). Catalysed by 5'/3'-nucleotidase: surE (CFBP4996_06855); 5'-nucleotidase / UDP-sugar diphosphatase: CFBP4996_18765.
- Xanthosine <=> Xanthine. Xanthosine + Orthophosphate <=> Xanthine + alpha-D-Ribose 1-phosphate (R02297, EC 2.4.2.1). Catalysed by purine-nucleoside phosphorylase: CFBP4996_13610.
- L-Asparagine <=> L-Aspartate. L-Asparagine + H2O <=> L-Aspartate + Ammonia (R00485, EC 3.5.1.1). Catalysed by L-asparaginase: CFBP4996_18880, CFBP4996_28415; L-asparaginase / beta-aspartyl-peptidase: CFBP4996_16395.
- Sulfate <=> Adenylyl sulfate. ATP + Sulfate <=> Diphosphate + Adenylyl sulfate (R00529, EC 2.7.7.4). Catalysed by bifunctional enzyme CysN/CysC: cysN (CFBP4996_25330); sulfate adenylyltransferase subunit 1: cysN (CFBP4996_02405); sulfate adenylyltransferase subunit 2: cysD (CFBP4996_02410), cysD (CFBP4996_25325).
- N-Acetylornithine <=> L-Ornithine. N-Acetylornithine + H2O <=> Acetate + L-Ornithine (R00669, EC 3.5.1.16). Catalysed by acetylornithine deacetylase: argE (CFBP4996_16585).
- Ethanol <=> Acetaldehyde. Ethanol + NADP+ <=> Acetaldehyde + NADPH + H+ (R00746, EC 1.1.1.2). Catalysed by alcohol dehydrogenase (NADP+): CFBP4996_06140, CFBP4996_08360.
- Ethanol <=> Acetaldehyde. Ethanol + NAD+ <=> Acetaldehyde + NADH + H+ (R00754, EC 1.1.1.1). Catalysed by alcohol dehydrogenase: CFBP4996_06300, CFBP4996_09065; S-(hydroxymethyl)glutathione dehydrogenase / alcohol dehydrogenase: CFBP4996_06705; alcohol dehydrogenase, propanol-preferring: adhP (CFBP4996_01430).
- 5-Phosphoribosylamine <=> 5-Phospho-alpha-D-ribose 1-diphosphate. 5-Phosphoribosylamine + Diphosphate + L-Glutamate <=> L-Glutamine + 5-Phospho-alpha-D-ribose 1-diphosphate + H2O (R01072, EC 2.4.2.14). Catalysed by amidophosphoribosyltransferase: purF (CFBP4996_03765).
- L-Leucine <=> 4-Methyl-2-oxopentanoate. L-Leucine + 2-Oxoglutarate <=> 4-Methyl-2-oxopentanoate + L-Glutamate (R01090, EC 2.6.1.42). Catalysed by branched-chain amino acid aminotransferase: CFBP4996_02700, CFBP4996_27650.
- Butanoyl-CoA <=> Crotonoyl-CoA. Butanoyl-CoA + FAD <=> FADH2 + Crotonoyl-CoA (R01175, EC 1.3.8.1, 1.3.8.7). Catalysed by butyryl-CoA dehydrogenase: CFBP4996_17000, CFBP4996_27570; acyl-CoA dehydrogenase: CFBP4996_11670, CFBP4996_29280.
- alpha-D-Glucose <=> beta-D-Glucose (R01602, EC 5.1.3.3). Catalysed by aldose 1-epimerase: CFBP4996_12420, CFBP4996_21525, CFBP4996_24880.
- beta-D-Glucose <=> beta-D-Glucose 6-phosphate. ATP + beta-D-Glucose <=> ADP + beta-D-Glucose 6-phosphate (R01600, EC 2.7.1.2). Catalysed by glucokinase: CFBP4996_13860.
- Apo-[acyl-carrier protein] <=> Acyl-carrier protein. CoA + Apo-[acyl-carrier protein] <=> Adenosine 3',5'-bisphosphate + Acyl-carrier protein (R01625, EC 2.7.8.7). Catalysed by holo-[acyl-carrier protein] synthase: acpS (CFBP4996_03545); enterobactin synthetase component D / holo-[acyl-carrier protein] synthase: CFBP4996_23330.
- alpha-D-Glucose <=> alpha-D-Glucose 6-phosphate. ATP + alpha-D-Glucose <=> ADP + alpha-D-Glucose 6-phosphate (R01786, EC 2.7.1.2). Catalysed by glucokinase: CFBP4996_13860.
- (S)-3-Hydroxybutanoyl-CoA <=> Acetoacetyl-CoA. (S)-3-Hydroxybutanoyl-CoA + NAD+ <=> Acetoacetyl-CoA + NADH + H+ (R01975, EC 1.1.1.35). Catalysed by 3-hydroxyacyl-CoA dehydrogenase / enoyl-CoA hydratase / 3-hydroxybutyryl-CoA epimerase: CFBP4996_00675.
- N-Acetylornithine <=> N-Acetyl-L-glutamate 5-semialdehyde. N-Acetylornithine + 2-Oxoglutarate <=> N-Acetyl-L-glutamate 5-semialdehyde + L-Glutamate (R02283, EC 2.6.1.11). Catalysed by acetylornithine/N-succinyldiaminopimelate aminotransferase: CFBP4996_00510.
- Prunasin <=> Mandelonitrile. Prunasin + H2O <=> Mandelonitrile + D-Glucose (R02558, EC 3.2.1.21). Catalysed by beta-glucosidase: CFBP4996_23760.
- (R,R)-Butane-2,3-diol <=> (R)-Acetoin. (R,R)-Butane-2,3-diol + NAD+ <=> (R)-Acetoin + NADH + H+ (R02946, EC 1.1.1.4). Catalysed by meso-butanediol dehydrogenase / (S,S)-butanediol dehydrogenase / diacetyl reductase: CFBP4996_07830.
- Prunasin <=> Amygdalin. Prunasin + D-Glucose <=> Amygdalin + H2O (R02985, EC 3.2.1.21). Catalysed by beta-glucosidase: CFBP4996_23760.
- (S)-3-Hydroxybutanoyl-CoA <=> Crotonoyl-CoA. (S)-3-Hydroxybutanoyl-CoA <=> Crotonoyl-CoA + H2O (R03026, EC 4.2.1.150, 4.2.1.17). Catalysed by enoyl-CoA hydratase: CFBP4996_14530; short-chain-enoyl-CoA hydratase: CFBP4996_27770, CFBP4996_29315; 3-hydroxyacyl-CoA dehydrogenase / enoyl-CoA hydratase / 3-hydroxybutyryl-CoA epimerase: CFBP4996_00675.
- (S)-2-Methylbutanoyl-CoA <=> 2-Methylbut-2-enoyl-CoA. (S)-2-Methylbutanoyl-CoA + Acceptor <=> 2-Methylbut-2-enoyl-CoA + Reduced acceptor (R03172, EC 1.3.8.1, 1.3.8.7). Catalysed by butyryl-CoA dehydrogenase: CFBP4996_17000, CFBP4996_27570; acyl-CoA dehydrogenase: CFBP4996_11670, CFBP4996_29280.
- Links (S)-2-Methylbutanoyl-CoA and CoA. (S)-2-Methylbutanoyl-CoA + Enzyme N6-(dihydrolipoyl)lysine <=> CoA + [Dihydrolipoyllysine-residue (2-methylpropanoyl)transferase] S-(2-methylbutanoyl)dihydrolipoyllysine (R03174, EC 2.3.1.168). Catalysed by 2-oxoisovalerate dehydrogenase E2 component (dihydrolipoyl transacylase): CFBP4996_16985.
- (S,S)-Butane-2,3-diol <=> (S)-Acetoin. (S,S)-Butane-2,3-diol + NAD+ <=> (S)-Acetoin + NADH + H+ (R03707, EC 1.1.1.76). Catalysed by meso-butanediol dehydrogenase / (S,S)-butanediol dehydrogenase / diacetyl reductase: CFBP4996_07830.
- 5-Phosphoribosylamine <=> 5'-Phosphoribosylglycinamide. ATP + 5-Phosphoribosylamine + Glycine <=> ADP + Orthophosphate + 5'-Phosphoribosylglycinamide (R04144, EC 6.3.4.13). Catalysed by phosphoribosylamine---glycine ligase: purD (CFBP4996_01535).
- 5'-Phosphoribosylglycinamide <=> 5'-Phosphoribosyl-N-formylglycinamide. 10-Formyltetrahydrofolate + 5'-Phosphoribosylglycinamide <=> Tetrahydrofolate + 5'-Phosphoribosyl-N-formylglycinamide (R04325, EC 2.1.2.2). Catalysed by phosphoribosylglycinamide formyltransferase 1: purN (CFBP4996_04080).
- 5'-Phosphoribosyl-N-formylglycinamide <=> 2-(Formamido)-N1-(5'-phosphoribosyl)acetamidine. ATP + 5'-Phosphoribosyl-N-formylglycinamide + L-Glutamine + H2O <=> ADP + Orthophosphate + 2-(Formamido)-N1-(5'-phosphoribosyl)acetamidine + L-Glutamate (R04463, EC 6.3.5.3). Catalysed by phosphoribosylformylglycinamidine synthase subunit PurS: purS (CFBP4996_07535); phosphoribosylformylglycinamidine synthase subunit PurQ / glutaminase: purQ; phosphoribosylformylglycinamidine synthase subunit PurL: purL (CFBP4996_07560).
- 2-(Formamido)-N1-(5'-phosphoribosyl)acetamidine <=> Aminoimidazole ribotide. ATP + 2-(Formamido)-N1-(5'-phosphoribosyl)acetamidine <=> ADP + Orthophosphate + Aminoimidazole ribotide (R04208, EC 6.3.3.1). Catalysed by phosphoribosylformylglycinamidine cyclo-ligase: purM (CFBP4996_04085).
- Aminoimidazole ribotide <=> 5-Carboxyamino-1-(5-phospho-D-ribosyl)imidazole. ATP + Aminoimidazole ribotide + HCO3- <=> ADP + Orthophosphate + 5-Carboxyamino-1-(5-phospho-D-ribosyl)imidazole (R07404, EC 6.3.4.18). Catalysed by 5-(carboxyamino)imidazole ribonucleotide synthase: CFBP4996_18690.
- 5-Carboxyamino-1-(5-phospho-D-ribosyl)imidazole <=> 1-(5-Phospho-D-ribosyl)-5-amino-4-imidazolecarboxylate (R07405, EC 5.4.99.18). Catalysed by 5-(carboxyamino)imidazole ribonucleotide mutase: purE (CFBP4996_18685).
- 1-(5-Phospho-D-ribosyl)-5-amino-4-imidazolecarboxylate <=> 1-(5'-Phosphoribosyl)-5-amino-4-(N-succinocarboxamide)-imidazole. ATP + 1-(5-Phospho-D-ribosyl)-5-amino-4-imidazolecarboxylate + L-Aspartate <=> ADP + Orthophosphate + 1-(5'-Phosphoribosyl)-5-amino-4-(N-succinocarboxamide)-imidazole (R04591, EC 6.3.2.6). Catalysed by phosphoribosylaminoimidazole-succinocarboxamide synthase: CFBP4996_07530, CFBP4996_11560.
- 1-(5'-Phosphoribosyl)-5-amino-4-(N-succinocarboxamide)-imidazole <=> 1-(5'-Phosphoribosyl)-5-amino-4-imidazolecarboxamide. 1-(5'-Phosphoribosyl)-5-amino-4-(N-succinocarboxamide)-imidazole <=> Fumarate + 1-(5'-Phosphoribosyl)-5-amino-4-imidazolecarboxamide (R04559, EC 4.3.2.2). Catalysed by adenylosuccinate lyase: purB (CFBP4996_07520).
- 1-(5'-Phosphoribosyl)-5-amino-4-imidazolecarboxamide <=> 1-(5'-Phosphoribosyl)-5-formamido-4-imidazolecarboxamide. 10-Formyltetrahydrofolate + 1-(5'-Phosphoribosyl)-5-amino-4-imidazolecarboxamide <=> Tetrahydrofolate + 1-(5'-Phosphoribosyl)-5-formamido-4-imidazolecarboxamide (R04560, EC 2.1.2.3). Catalysed by phosphoribosylaminoimidazolecarboxamide formyltransferase / IMP cyclohydrolase: purH.
- (2S,3S)-3-Hydroxy-2-methylbutanoyl-CoA <=> 2-Methylacetoacetyl-CoA. (2S,3S)-3-Hydroxy-2-methylbutanoyl-CoA + NAD+ <=> 2-Methylacetoacetyl-CoA + NADH + H+ (R04203, EC 1.1.1.35). Catalysed by 3-hydroxyacyl-CoA dehydrogenase / enoyl-CoA hydratase / 3-hydroxybutyryl-CoA epimerase: CFBP4996_00675.
- (2S,3S)-3-Hydroxy-2-methylbutanoyl-CoA <=> 2-Methylbut-2-enoyl-CoA. (2S,3S)-3-Hydroxy-2-methylbutanoyl-CoA <=> 2-Methylbut-2-enoyl-CoA + H2O (R04204, EC 4.2.1.17). Catalysed by enoyl-CoA hydratase: CFBP4996_14530; 3-hydroxyacyl-CoA dehydrogenase / enoyl-CoA hydratase / 3-hydroxybutyryl-CoA epimerase: CFBP4996_00675.
- 2-Octaprenyl-6-methoxy-1,4-benzoquinone <=> 2-Octaprenyl-3-methyl-6-methoxy-1,4-benzoquinone. 2-Octaprenyl-6-methoxy-1,4-benzoquinone + S-Adenosyl-L-methionine <=> 2-Octaprenyl-3-methyl-6-methoxy-1,4-benzoquinone + S-Adenosyl-L-homocysteine (R04990). Catalysed by demethylmenaquinone methyltransferase / 2-methoxy-6-polyprenyl-1,4-benzoquinol methylase: ubiE.
- 2-Octaprenyl-3-methyl-5-hydroxy-6-methoxy-1,4-benzoquinone <=> Ubiquinone-8. 2-Octaprenyl-3-methyl-5-hydroxy-6-methoxy-1,4-benzoquinone + S-Adenosyl-L-methionine <=> Ubiquinone-8 + S-Adenosyl-L-homocysteine (R05614, EC 2.1.1.64). Catalysed by 2-polyprenyl-6-hydroxyphenyl methylase / 3-demethylubiquinone-9 3-methyltransferase: ubiG.
- meso-2,3-Butanediol <=> (R)-Acetoin. meso-2,3-Butanediol + NAD+ <=> (R)-Acetoin + NADH + H+ (R10505, EC 1.1.1.-). Catalysed by meso-butanediol dehydrogenase / (S,S)-butanediol dehydrogenase / diacetyl reductase: CFBP4996_07830.
- Very-long-chain acyl-CoA <=> Very-long-chain alpha-carboxyacyl-CoA. ATP + Very-long-chain acyl-CoA + HCO3- <=> ADP + Orthophosphate + Very-long-chain alpha-carboxyacyl-CoA (R13256, EC 6.4.1.-). Catalysed by acetyl-CoA/propionyl-CoA/long-chain acyl-CoA carboxylase, biotin carboxylase, biotin carboxyl carrier protein: CFBP4996_20120.
- UDP-glucose <=> D-Glucose 1-phosphate. UTP + D-Glucose 1-phosphate <=> Diphosphate + UDP-glucose (R00289, EC 2.7.7.9). Catalysed by UTP--glucose-1-phosphate uridylyltransferase: galU (CFBP4996_18800), CFBP4996_21365.
- D-Fructose <=> D-Fructose 6-phosphate. ATP + D-Fructose <=> ADP + D-Fructose 6-phosphate (R00760, EC 2.7.1.4). Catalysed by fructokinase: CFBP4996_00380.
- Sucrose <=> D-Fructose. Sucrose + H2O <=> D-Fructose + D-Glucose (R00801, EC 3.2.1.20, 3.2.1.26). Catalysed by alpha-glucosidase: CFBP4996_01130, CFBP4996_09850; beta-fructofuranosidase: CFBP4996_03060.
- (S)-3-Methyl-2-oxopentanoic acid + Enzyme N6-(lipoyl)lysine <=> [Dihydrolipoyllysine-residue (2-methylpropanoyl)transferase] S-(2-methylbutanoyl)dihydrolipoyllysine + CO2 (R04225, EC 1.2.4.4). Catalysed by 2-oxoisovalerate dehydrogenase E1 component subunit alpha: CFBP4996_16995; 2-oxoisovalerate dehydrogenase E1 component subunit beta: CFBP4996_16990.
- Prephytoene diphosphate <=> all-trans-Phytoene + Diphosphate (R07270, EC 2.5.1.32). Catalysed by 15-cis-phytoene synthase: CFBP4996_06155.
- Enzyme N6-(dihydrolipoyl)lysine + NAD+ <=> Enzyme N6-(lipoyl)lysine + NADH + H+ (R07618, EC 1.8.1.4). Catalysed by dihydrolipoyl dehydrogenase: lpdA.

Other genes on the map:
- ppdK (CFBP4996_02345): pyruvate, phosphate dikinase [K01006; EC 2.7.9.1]
- plsX (CFBP4996_04280): phosphate acyltransferase PlsX [K03621; EC 2.3.1.274]
- CFBP4996_23255: SCP2 domain-containing protein [K24843]

Modules complete in this genome:
- Valine/isoleucine biosynthesis, pyruvate => valine / 2-oxobutanoate => isoleucine (M00019)
- Cysteine biosynthesis, serine => cysteine (M00021)
- Shikimate pathway, phosphoenolpyruvate + erythrose-4P => chorismate (M00022)
- Tryptophan biosynthesis, chorismate => tryptophan (M00023)
- Histidine biosynthesis, PRPP => histidine (M00026)
- Glyoxylate cycle (M00012)
- Threonine biosynthesis, aspartate => homoserine => threonine (M00018)
- Leucine biosynthesis, 2-oxoisovalerate => 2-oxoisocaproate (M00432)

Related pathways:
- Glycolysis / Gluconeogenesis; Citrate cycle (TCA cycle); Pentose phosphate pathway; Ascorbate and aldarate metabolism; Ubiquinone and other terpenoid-quinone biosynthesis; Arginine biosynthesis; Purine metabolism; Alanine, aspartate and glutamate metabolism; Glycine, serine and threonine metabolism; Monobactam biosynthesis; Cysteine and methionine metabolism; Valine, leucine and isoleucine degradation; Valine, leucine and isoleucine biosynthesis; Lysine biosynthesis; Carbapenem biosynthesis; Histidine metabolism; Tryptophan metabolism; Phenylalanine, tyrosine and tryptophan biosynthesis; Novobiocin biosynthesis; Phosphonate and phosphinate metabolism; Cyanoamino acid metabolism; Starch and sucrose metabolism; Streptomycin biosynthesis; Glycerophospholipid metabolism; Glyoxylate and dicarboxylate metabolism; Butanoate metabolism; Riboflavin metabolism; Pantothenate and CoA biosynthesis; Porphyrin metabolism; Terpenoid backbone biosynthesis; Carotenoid biosynthesis; Biosynthesis of various other secondary metabolites; Biosynthesis of various antibiotics; Biosynthesis of various plant secondary metabolites; Biosynthesis of siderophore group nonribosomal peptides
